One subsystem of 698950.3 (emmamglass/bacterialvaginosis_interactions), a genome-scale metabolic model of Gardnerella vaginalis 284V: 4 reactions and 2 genes.
The model file names no subsystems; reactions are grouped by the subsystem or pathway that their identifiers have in BiGG, VMH, KEGG or MetaCyc, so a group may be only a fragment of its pathway.
Gene identifiers with a prefix, such as gvh:HMPREF9231_0704, appear to be sequence matches in KEGG and can belong to other species.

reaction | equation | compartment | EC | gene rule | PMID
O-Phospho-4-hydroxy-L-threonine phospho-lyase (adding water) | 4-(Phosphonooxy)-threonine + H2O -> 4-Hydroxy-L-threonine + Phosphate | cytosol | 4.2.3.1 | gvh:HMPREF9231_0704 | -
PYRIDOXINE-4-DEHYDROGENASE-RXN | Pyridoxol + NADP <-> Pyridoxal + NADPH + H+ | cytosol | 1.1.1.65 | gvg:HMPREF0421_20336 | -
ATP:pyridoxal 5'-phosphotransferase | ATP + Pyridoxal <-> Pyridoxal phosphate + ADP + H+ | cytosol | 2.7.1.35 | - | -
Pyridoxal 5-Phosphate Synthase | L-Glutamine + Glyceraldehyde3-phosphate + D-Ribulose5-phosphate -> 3 H2O + Phosphate + Pyridoxal phosphate + L-Glutamate + H+ | cytosol | - | - | -

Genes: gvh:HMPREF9231_0704, gvg:HMPREF0421_20336

Subsystem: Vitamin B6 metabolism